One subsystem of Path2Models BMID000000140806, a genome-scale metabolic model of Xanthomonas oryzae pv. oryzae (strain PXO99A): 25 reactions and 11 genes.
The model assigns no subsystems; reactions are grouped by the KEGG pathway of their KEGG reaction, so a group may be only a fragment of its pathway. Arrows are two-way because the pipeline did not curate directions.

- CoA + 3-oxohexanoyl-CoA ⇌ acetyl-CoA(4-) + butanoyl-CoA in the intracellular. butanoyl-CoA:acetyl-CoA C-butanoyltransferase (EC 2.3.1.155, 2.3.1.16, 2.3.1.9), encoded by PXO_01744 or PXO_04228 or PXO_01049 or PXO_06117. KEGG R01177.
- CoA + 3-oxooctanoyl-CoA ⇌ acetyl-CoA(4-) + hexanoyl-CoA in the intracellular. Hexanoyl-CoA:acetyl-CoA C-acyltransferase (EC 2.3.1.155, 2.3.1.16, 2.3.1.9), encoded by PXO_01049 or PXO_06117. KEGG R04747.
- CoA + 3-oxodecanoyl-CoA ⇌ acetyl-CoA(4-) + octanoyl-CoA(4-) in the intracellular. Octanoyl-CoA:acetyl-CoA C-acyltransferase (EC 2.3.1.155, 2.3.1.16, 2.3.1.9), encoded by PXO_01049 or PXO_06117. KEGG R03778.
- CoA + 3-oxolauroyl-CoA ⇌ acetyl-CoA(4-) + decanoyl-CoA in the intracellular. Decanoyl-CoA:acetyl-CoA C-acyltransferase (EC 2.3.1.155, 2.3.1.16, 2.3.1.9), encoded by PXO_01049 or PXO_06117. KEGG R04742.
- CoA + 3-oxotetradecanoyl-CoA ⇌ acetyl-CoA(4-) + lauroyl-CoA(4-) in the intracellular. Lauroyl-CoA:acetyl-CoA C-acyltransferase (EC 2.3.1.155, 2.3.1.16, 2.3.1.9), encoded by PXO_01049 or PXO_06117. KEGG R03858.
- CoA + 3-oxopalmitoyl-CoA(4-) ⇌ acetyl-CoA(4-) + myristoyl-CoA(4-) in the intracellular. myristoyl-CoA:acetylCoA C-myristoyltransferase (EC 2.3.1.155, 2.3.1.16, 2.3.1.9), encoded by PXO_01049 or PXO_06117. KEGG R03991.
- H(+) + NADPH + trans-tetradec-2-enoyl-CoA ⇌ myristoyl-CoA(4-) + NADP(+) in the intracellular. trans-Tetradec-2-enoyl-CoA reductase (EC 1.3.1.38, 1.3.1.8), encoded by PXO_01663. KEGG R03989.
- H(+) + (E)-hexadec-2-enoyl-CoA + NADPH ⇌ NADP(+) + palmitoyl-CoA in the intracellular. hexadecanoyl-CoA:NADP+ trans-2-oxidoreductase (EC 1.3.1.38, 1.3.1.8), encoded by PXO_01663. KEGG R01278.
- H(+) + NADPH + trans-dodec-2-enoyl-CoA(4-) ⇌ lauroyl-CoA(4-) + NADP(+) in the intracellular. trans-Dodec-2-enoyl-CoA reductase (EC 1.3.1.38, 1.3.1.8), encoded by PXO_01663. KEGG R03856.
- H(+) + trans-dec-2-enoyl-CoA + NADPH ⇌ decanoyl-CoA + NADP(+) in the intracellular. trans-Dec-2-enoyl-CoA reductase (EC 1.3.1.38, 1.3.1.8), encoded by PXO_01663. KEGG R04753.
- H(+) + NADPH + trans-oct-2-enoyl-CoA ⇌ octanoyl-CoA(4-) + NADP(+) in the intracellular. trans-Oct-2-enoyl-CoA reductase (EC 1.3.1.38, 1.3.1.8), encoded by PXO_01663. KEGG R03776.
- H(+) + NADPH + trans-hex-2-enoyl-CoA ⇌ NADP(+) + hexanoyl-CoA in the intracellular. trans-Hex-2-enoyl-CoA reductase (EC 1.3.1.38, 1.3.1.8), encoded by PXO_01663. KEGG R06985.
- H2O + palmitoyl-CoA ⇌ H(+) + palmitate + CoA in the intracellular. Palmitoyl-CoA hydrolase (EC 3.1.2.2, 3.1.2.22), encoded by PXO_05531 or PXO_04660 or PXO_00067. KEGG R01274.
- H(+) + NADH(2-) + 3-oxohexanoyl-CoA ⇌ (S)-3-hydroxyhexanoyl-CoA + NAD(+) in the intracellular. (S)-hydroxyhexanoyl-CoA:NAD+ oxidoreductase (EC 1.1.1.211, 1.1.1.35), encoded by PXO_01050 or PXO_01709 or PXO_06116. KEGG R04748.
- H2O + trans-hex-2-enoyl-CoA ⇌ (S)-3-hydroxyhexanoyl-CoA in the intracellular. (S)-Hydroxyhexanoyl-CoA hydro-lyase (EC 4.2.1.-, 4.2.1.17, 4.2.1.74), encoded by PXO_01709. KEGG R04749.
- H(+) + NADH(2-) + 3-oxooctanoyl-CoA ⇌ (S)-3-hydroxyoctanoyl-CoA + NAD(+) in the intracellular. (S)-hydroxyoctanoyl-CoA:NAD+ oxidoreductase (EC 1.1.1.211, 1.1.1.35), encoded by PXO_01050 or PXO_01709 or PXO_06116. KEGG R04745.
- H2O + trans-oct-2-enoyl-CoA ⇌ (S)-3-hydroxyoctanoyl-CoA in the intracellular. (S)-Hydroxyoctanoyl-CoA hydro-lyase (EC 4.2.1.17, 4.2.1.74), encoded by PXO_01709. KEGG R04746.
- H(+) + NADH(2-) + 3-oxodecanoyl-CoA ⇌ (S)-3-hydroxydecanoyl-CoA + NAD(+) in the intracellular. (S)-hydroxydecanoyl-CoA:NAD+ oxidoreductase (EC 1.1.1.211, 1.1.1.35), encoded by PXO_01050 or PXO_01709 or PXO_06116. KEGG R04743.
- H2O + trans-dec-2-enoyl-CoA ⇌ (S)-3-hydroxydecanoyl-CoA in the intracellular. (S)-Hydroxydecanoyl-CoA hydro-lyase (EC 4.2.1.17, 4.2.1.74), encoded by PXO_01709. KEGG R04744.
- H(+) + NADH(2-) + 3-oxolauroyl-CoA ⇌ (S)-3-hydroxylauroyl-CoA + NAD(+) in the intracellular. (S)-3-hydroxydodecanoyl-CoA:NAD+ oxidoreductase (EC 1.1.1.211, 1.1.1.35), encoded by PXO_01050 or PXO_01709 or PXO_06116. KEGG R04741.
- H2O + trans-dodec-2-enoyl-CoA(4-) ⇌ (S)-3-hydroxylauroyl-CoA in the intracellular. (S)-3-Hydroxydodecanoyl-CoA hydro-lyase (EC 4.2.1.17, 4.2.1.74), encoded by PXO_01709. KEGG R04170.
- H(+) + NADH(2-) + 3-oxotetradecanoyl-CoA ⇌ (S)-3-hydroxytetradecanoyl-CoA + NAD(+) in the intracellular. (S)-3-Hydroxytetradecanoyl-CoA:NAD+ oxidoreductase (EC 1.1.1.211, 1.1.1.35), encoded by PXO_01050 or PXO_01709 or PXO_06116. KEGG R04739.
- H2O + trans-tetradec-2-enoyl-CoA ⇌ (S)-3-hydroxytetradecanoyl-CoA in the intracellular. (S)-3-Hydroxytetradecanoyl-CoA hydro-lyase (EC 4.2.1.17, 4.2.1.74), encoded by PXO_01709. KEGG R04740.
- H(+) + NADH(2-) + 3-oxopalmitoyl-CoA(4-) ⇌ NAD(+) + (S)-3-hydroxypalmitoyl-CoA in the intracellular. (S)-3-Hydroxyhexadecanoyl-CoA:NAD+ oxidoreductase (EC 1.1.1.211, 1.1.1.35), encoded by PXO_01050 or PXO_01709 or PXO_06116. KEGG R04737.
- H2O + (E)-hexadec-2-enoyl-CoA ⇌ (S)-3-hydroxypalmitoyl-CoA in the intracellular. (S)-3-Hydroxyhexadecanoyl-CoA hydro-lyase (EC 4.2.1.17, 4.2.1.74), encoded by PXO_01709. KEGG R04738.

Genes: PXO_01744, PXO_04228, PXO_01049, PXO_06117, PXO_01050, PXO_01709, PXO_06116, PXO_05531, PXO_04660, PXO_00067, PXO_01663

Subsystem: Fatty acid elongation